Transport, periplasmatic in Salmonella enterica subsp enterica serovar Newport str CVM 37978 (part 2 of 2)
Subsystem of AGORA2 Salmonella enterica subsp enterica serovar Newport str CVM 37978, a genome-scale metabolic model of Salmonella enterica subsp enterica serovar Newport str CVM 37978, version 2.01. It holds 441 reactions.

219. glycine betaine diffusion extracellular to periplasm
   glycine betaine [extracellular space] <-> glycine betaine [periplasm]

220. Glycine betaine transport via ABC system, periplasmatic
   ATP [cytosol] + glycine betaine [periplasm] + H2O [cytosol] -> ADP [cytosol] + glycine betaine [cytosol] + H+ [cytosol] + phosphate [cytosol]

221. Glycerol 3-phosphate diffusion extracellular to periplasm
   Glycerol 3-phosphate [extracellular space] <-> Glycerol 3-phosphate [periplasm]

222. sn-Glycerol 3-phosphate transport via ABC system, periplasmatic, EC 3.6.3.20
   ATP [cytosol] + Glycerol 3-phosphate [periplasm] + H2O [cytosol] -> ADP [cytosol] + Glycerol 3-phosphate [cytosol] + H+ [cytosol] + phosphate [cytosol]

223. glycerol-3-phosphate transport in via proton symport irreversible, periplasmatic
   Glycerol 3-phosphate [periplasm] + H+ [periplasm] -> Glycerol 3-phosphate [cytosol] + H+ [cytosol]

224. Gly-Cys diffusion extracellular to periplasm
   Gly-Cys [extracellular space] <-> Gly-Cys [periplasm]

225. Gly-Cys ABC transporter, periplasmatic
   ATP [cytosol] + Gly-Cys [periplasm] + H2O [cytosol] -> ADP [cytosol] + Gly-Cys [cytosol] + H+ [cytosol] + phosphate [cytosol]

226. Glycerol diffusion extracellular to periplasm
   Glycerol [extracellular space] <-> Glycerol [periplasm]

227. Glycerol Transport via Channel, periplasmatic
   Glycerol [cytosol] <-> Glycerol [periplasm]

228. Glycyl-L-glutamine diffusion extracellular to periplasm
   Glycyl-L-glutamine [extracellular space] <-> Glycyl-L-glutamine [periplasm]

229. Glycyl-L-glutamine transport via ABC system, periplasmatic
   ATP [cytosol] + Glycyl-L-glutamine [periplasm] + H2O [cytosol] -> ADP [cytosol] + Glycyl-L-glutamine [cytosol] + H+ [cytosol] + phosphate [cytosol]

230. Glycyl-L-glutamate diffusion extracellular to periplasm
   Glycyl-L-glutamate [extracellular space] <-> Glycyl-L-glutamate [periplasm]

231. Glycyl-L-glutamate transport via ABC system, periplasmatic
   ATP [cytosol] + Glycyl-L-glutamate [periplasm] + H2O [cytosol] -> ADP [cytosol] + Glycyl-L-glutamate [cytosol] + H+ [cytosol] + phosphate [cytosol]

232. Glycylleucine diffusion extracellular to periplasm
   Glycylleucine [extracellular space] <-> Glycylleucine [periplasm]

233. Transport of Glycylleucine by the Apical Pept1 Amino Acid Transporters, periplasmatic
   Glycylleucine [periplasm] + H+ [periplasm] -> Glycylleucine [cytosol] + H+ [cytosol]

234. Glycyl-L-methionine diffusion extracellular to periplasm
   Glycyl-L-methionine [extracellular space] <-> Glycyl-L-methionine [periplasm]

235. Glycyl-L-methionine transport via ABC system, periplasmatic
   ATP [cytosol] + Glycyl-L-methionine [periplasm] + H2O [cytosol] -> ADP [cytosol] + Glycyl-L-methionine [cytosol] + H+ [cytosol] + phosphate [cytosol]

236. Glycylphenylalanine diffusion extracellular to periplasm
   Glycylphenylalanine [extracellular space] <-> Glycylphenylalanine [periplasm]

237. Glycyl-L-phenylalanine transport via ABC system, periplasmatic
   ATP [cytosol] + Glycylphenylalanine [periplasm] + H2O [cytosol] -> ADP [cytosol] + Glycylphenylalanine [cytosol] + H+ [cytosol] + phosphate [cytosol]

238. Glycylproline diffusion extracellular to periplasm
   Glycylproline [extracellular space] <-> Glycylproline [periplasm]

239. Glycyl-L-proline transport via ABC system, periplasmatic
   ATP [cytosol] + Glycylproline [periplasm] + H2O [cytosol] -> ADP [cytosol] + Glycylproline [cytosol] + H+ [cytosol] + phosphate [cytosol]

240. Glycyl-L-tyrosine diffusion extracellular to periplasm
   Glycyl-L-tyrosine [extracellular space] <-> Glycyl-L-tyrosine [periplasm]

241. Glycyl-L-tyrosine transport via ABC system, periplasmatic
   ATP [cytosol] + Glycyl-L-tyrosine [periplasm] + H2O [cytosol] -> ADP [cytosol] + Glycyl-L-tyrosine [cytosol] + H+ [cytosol] + phosphate [cytosol]

242. Glycine diffusion extracellular to periplasm
   Glycine [extracellular space] <-> Glycine [periplasm]

243. Glycine Reversible Transport via Proton Symport, periplasmatic
   Glycine [periplasm] + H+ [periplasm] <-> Glycine [cytosol] + H+ [cytosol]

244. Guanosine diffusion extracellular to periplasm
   Guanosine [extracellular space] <-> Guanosine [periplasm]

245. Guanosine Transport in via Proton Symport Reversible, periplasmatic
   Guanosine [periplasm] + H+ [periplasm] <-> Guanosine [cytosol] + H+ [cytosol]

246. Water diffusion extracellular to periplasm
   H2O [extracellular space] <-> H2O [periplasm]

247. H2O Transport via Diffusion, periplasmatic
   H2O [periplasm] <-> H2O [cytosol]

248. Hydrogen sulfide diffusion extracellular to periplasm
   Hydrogen sulfide [extracellular space] <-> Hydrogen sulfide [periplasm]

249. h2s transport (diffusion), periplasmatic
   Hydrogen sulfide [periplasm] <-> Hydrogen sulfide [cytosol]

250. Hexadecanoate (n-C16:0) diffusion extracellular to periplasm
   Hexadecanoate (n-C16:0) [extracellular space] <-> Hexadecanoate (n-C16:0) [periplasm]

251. Hexadecanoate transport via proton symport, periplasmatic
   H+ [periplasm] + Hexadecanoate (n-C16:0) [periplasm] -> H+ [cytosol] + Hexadecanoate (n-C16:0) [cytosol]

252. Mercury (Hg+2) ABC transporter, periplasmatic
   ATP [cytosol] + H2O [cytosol] + Hg2+ [cytosol] -> ADP [cytosol] + H+ [cytosol] + Hg2+ [periplasm] + phosphate [cytosol]

253. Hg2+ diffusion extracellular to periplasm
   Hg2+ [extracellular space] <-> Hg2+ [periplasm]

254. L-histidine diffusion extracellular to periplasm
   L-histidine [extracellular space] <-> L-histidine [periplasm]

255. Transport of L-Histidine by Y+ Transporter, periplasmatic
   L-histidine [cytosol] <-> L-histidine [periplasm]

256. L-histidine transport via ABC system, periplasmatic, EC 3.6.3.21
   ATP [cytosol] + H2O [cytosol] + L-histidine [periplasm] -> ADP [cytosol] + H+ [cytosol] + L-histidine [cytosol] + phosphate [cytosol]

257. L histidine transport in via proton symport, periplasmatic
   H+ [periplasm] + L-histidine [periplasm] -> H+ [cytosol] + L-histidine [cytosol]

258. Hypoxanthine diffusion extracellular to periplasm
   Hypoxanthine [extracellular space] <-> Hypoxanthine [periplasm]

259. Hypoxanthine transport irreversible, periplasmatic
   Hypoxanthine [periplasm] -> Hypoxanthine [cytosol]

260. proton diffusion extracellular to periplasm
   H+ [extracellular space] <-> H+ [periplasm]

261. L-Idonate diffusion extracellular to periplasm
   L-Idonate [extracellular space] <-> L-Idonate [periplasm]

262. L-idonate transport via proton symport, reversible, periplasmatic, EC 3.6.3
   H+ [periplasm] + L-Idonate [periplasm] <-> H+ [cytosol] + L-Idonate [cytosol]

263. L-isoleucine diffusion extracellular to periplasm
   L-isoleucine [extracellular space] <-> L-isoleucine [periplasm]

264. L-isoleucine transport via ABC system, periplasmatic
   ATP [cytosol] + H2O [cytosol] + L-isoleucine [periplasm] -> ADP [cytosol] + H+ [cytosol] + L-isoleucine [cytosol] + phosphate [cytosol]

265. L-isoleucine reversible transport via proton symport, periplasmatic
   H+ [periplasm] + L-isoleucine [periplasm] <-> H+ [cytosol] + L-isoleucine [cytosol]

266. Inosine diffusion extracellular to periplasm
   Inosine [extracellular space] <-> Inosine [periplasm]

267. Inosine Transport in via Proton Symport, Reversible, periplasmatic
   H+ [periplasm] + Inosine [periplasm] <-> H+ [cytosol] + Inosine [cytosol]

268. Isoniazid diffusion extracellular to periplasm
   Isoniazid [extracellular space] <-> Isoniazid [periplasm]

269. Isoniazid permease, periplasmatic
   Isoniazid [periplasm] <-> Isoniazid [cytosol]

270. potassium diffusion extracellular to periplasm
   potassium [extracellular space] <-> potassium [periplasm]

271. potassium transport via uniport reversible (facilitated diffusion), periplasmatic
   potassium [periplasm] <-> potassium [cytosol]

272. potassium proton antiporter irreversible, periplasmatic
   H+ [periplasm] + potassium [cytosol] -> H+ [cytosol] + potassium [periplasm]

273. D-lactate diffusion extracellular to periplasm
   D-lactate [extracellular space] <-> D-lactate [periplasm]

274. D-Lactate Transport via Proton Symport, periplasmatic
   H+ [periplasm] + D-lactate [periplasm] <-> H+ [cytosol] + D-lactate [cytosol]

275. L-lactate diffusion extracellular to periplasm
   L-lactate [extracellular space] <-> L-lactate [periplasm]

276. L-Lactate Reversible Transport via Proton Symport, periplasmatic
   H+ [periplasm] + L-lactate [periplasm] <-> H+ [cytosol] + L-lactate [cytosol]

277. L-leucine diffusion extracellular to periplasm
   L-leucine [extracellular space] <-> L-leucine [periplasm]

278. L-leucine transport via ABC system, periplasmatic
   ATP [cytosol] + H2O [cytosol] + L-leucine [periplasm] -> ADP [cytosol] + H+ [cytosol] + L-leucine [cytosol] + phosphate [cytosol]

279. L-leucine reversible transport via proton symport, periplasmatic
   H+ [periplasm] + L-leucine [periplasm] <-> H+ [cytosol] + L-leucine [cytosol]

280. Glycodeoxycholic Acid diffusion extracellular to periplasm
   Glycodeoxycholic Acid [extracellular space] <-> Glycodeoxycholic Acid [periplasm]

281. Maltohexaose diffusion extracellular to periplasm
   Maltohexaose [extracellular space] <-> Maltohexaose [periplasm]

282. maltohexaose transport via ABC system, periplasmatic
   ATP [cytosol] + H2O [cytosol] + Maltohexaose [periplasm] -> ADP [cytosol] + H+ [cytosol] + Maltohexaose [cytosol] + phosphate [cytosol]

283. maltotriose diffusion extracellular to periplasm
   maltotriose [extracellular space] <-> maltotriose [periplasm]

284. Maltotriose transport via ABC system, periplasmatic, EC 3.6.3
   ATP [cytosol] + H2O [cytosol] + maltotriose [periplasm] -> ADP [cytosol] + H+ [cytosol] + maltotriose [cytosol] + phosphate [cytosol]

285. Maltose diffusion extracellular to periplasm
   Maltose [extracellular space] <-> Maltose [periplasm]

286. maltose transport via ABC system, periplasmatic, EC 3.6.3.19
   ATP [cytosol] + H2O [cytosol] + Maltose [periplasm] -> ADP [cytosol] + H+ [cytosol] + Maltose [cytosol] + phosphate [cytosol]

287. maltose transport via PEP:Pyr PTS, periplasmatic
   Maltose [periplasm] + Phosphoenolpyruvate [cytosol] -> Maltose 6-phosphate [cytosol] + Pyruvate [cytosol]

288. (S)-malate(2-) diffusion extracellular to periplasm
   L-malate [extracellular space] <-> L-malate [periplasm]

289. na1[c]/malate symporter, periplasmatic
   L-malate [periplasm] + Sodium [periplasm] <-> L-malate [cytosol] + Sodium [cytosol]

290. L-malate reversible transport via proton symport, periplasmatic
   H+ [periplasm] + L-malate [periplasm] <-> H+ [cytosol] + L-malate [cytosol]

291. Malate transport via proton symport (2 H), periplasmatic
   2 H+ [periplasm] + L-malate [periplasm] -> 2 H+ [cytosol] + L-malate [cytosol]

292. D-Mannose 6-phosphate diffusion extracellular to periplasm
   D-Mannose 6-phosphate [extracellular space] <-> D-Mannose 6-phosphate [periplasm]

293. Mannose-6-phosphate transport via phosphate antiport, periplasmatic
   D-Mannose 6-phosphate [periplasm] + 2 phosphate [cytosol] -> D-Mannose 6-phosphate [cytosol] + 2 phosphate [periplasm]

294. mannotriose (beta-1,4) diffusion extracellular to periplasm
   mannotriose (beta-1,4) [extracellular space] <-> mannotriose (beta-1,4) [periplasm]

295. mannotriose transport via ABC transporter, periplasmatic
   ATP [cytosol] + H2O [cytosol] + mannotriose (beta-1,4) [periplasm] -> ADP [cytosol] + H+ [cytosol] + mannotriose (beta-1,4) [cytosol] + phosphate [cytosol]

296. D-Mannose diffusion extracellular to periplasm
   D-Mannose [extracellular space] <-> D-Mannose [periplasm]

297. mannose transport via ABC transporter, periplasmatic
   ATP [cytosol] + H2O [cytosol] + D-Mannose [periplasm] -> ADP [cytosol] + H+ [cytosol] + D-Mannose [cytosol] + phosphate [cytosol]

298. D-mannose transport via PEP:Pyr PTS, periplasmatic
   D-Mannose [periplasm] + Phosphoenolpyruvate [cytosol] -> D-Mannose 6-phosphate [cytosol] + Pyruvate [cytosol]

299. Melibiose diffusion extracellular to periplasm
   Melibiose [extracellular space] <-> Melibiose [periplasm]

300. melibiose transport via ABC system (import), periplasmatic
   ATP [cytosol] + H2O [cytosol] + Melibiose [periplasm] -> ADP [cytosol] + H+ [cytosol] + Melibiose [cytosol] + phosphate [cytosol]

301. Melibiose transport in via symport, reversible, periplasmatic
   H+ [periplasm] + Melibiose [periplasm] <-> H+ [cytosol] + Melibiose [cytosol]

302. methanol diffusion extracellular to periplasm
   methanol [extracellular space] <-> methanol [periplasm]

303. Methanol Diffusion, periplasmatic
   methanol [periplasm] <-> methanol [cytosol]

304. L-methionyl-L-alanine diffusion extracellular to periplasm
   L-methionyl-L-alanine [extracellular space] <-> L-methionyl-L-alanine [periplasm]

305. L-methionyl-L-alanine transport via ABC system, periplasmatic
   ATP [cytosol] + H2O [cytosol] + L-methionyl-L-alanine [periplasm] -> ADP [cytosol] + H+ [cytosol] + L-methionyl-L-alanine [cytosol] + phosphate [cytosol]

306. L-methionine-R-sulfoxide diffusion extracellular to periplasm
   L-methionine-R-sulfoxide [extracellular space] <-> L-methionine-R-sulfoxide [periplasm]

307. L-methionine R-oxide transport via ABC system, periplasmatic
   ATP [cytosol] + H2O [cytosol] + L-methionine-R-sulfoxide [periplasm] -> ADP [cytosol] + H+ [cytosol] + L-methionine-R-sulfoxide [cytosol] + phosphate [cytosol]

308. L-Methionine Sulfoxide diffusion extracellular to periplasm
   L-Methionine Sulfoxide [extracellular space] <-> L-Methionine Sulfoxide [periplasm]

309. L-methionine S-oxide transport via ABC system, periplasmatic
   ATP [cytosol] + H2O [cytosol] + L-Methionine Sulfoxide [periplasm] -> ADP [cytosol] + H+ [cytosol] + L-Methionine Sulfoxide [cytosol] + phosphate [cytosol]

310. D-Methionine diffusion extracellular to periplasm
   D-Methionine [extracellular space] <-> D-Methionine [periplasm]

311. D-methionine transport via ABC system, periplasmatic
   ATP [cytosol] + H2O [cytosol] + D-Methionine [periplasm] -> ADP [cytosol] + H+ [cytosol] + D-Methionine [cytosol] + phosphate [cytosol]

312. L-methionine diffusion extracellular to periplasm
   L-methionine [extracellular space] <-> L-methionine [periplasm]

313. L-methionine transport via ABC system, periplasmatic
   ATP [cytosol] + H2O [cytosol] + L-methionine [periplasm] -> ADP [cytosol] + H+ [cytosol] + L-methionine [cytosol] + phosphate [cytosol]

314. magnesium diffusion extracellular to periplasm
   magnesium [extracellular space] <-> magnesium [periplasm]

315. magnesium transport via ABC system, periplasmatic
   ATP [cytosol] + H2O [cytosol] + magnesium [periplasm] -> ADP [cytosol] + H+ [cytosol] + magnesium [cytosol] + phosphate [cytosol]

316. magnesium transport in/out via permease (no H+), periplasmatic
   magnesium [cytosol] <-> magnesium [periplasm]

317. Menaquinone Secretion/ Uptake (Menaquinone 8), periplasmatic
   Menaquinone 8 [cytosol] <-> Menaquinone 8 [periplasm]

318. Menaquinone 8 diffusion extracellular to periplasm
   Menaquinone 8 [extracellular space] <-> Menaquinone 8 [periplasm]

319. Mn2+ diffusion extracellular to periplasm
   Mn2+ [extracellular space] <-> Mn2+ [periplasm]

320. manganese transport via ABC system, periplasmatic
   ATP [cytosol] + H2O [cytosol] + Mn2+ [periplasm] -> ADP [cytosol] + H+ [cytosol] + Mn2+ [cytosol] + phosphate [cytosol]

321. manganese transport in via proton symport, periplasmatic
   H+ [periplasm] + Mn2+ [periplasm] -> H+ [cytosol] + Mn2+ [cytosol]

322. D-Mannitol diffusion extracellular to periplasm
   D-Mannitol [extracellular space] <-> D-Mannitol [periplasm]

323. mannitol transport via PEP:Pyr PTS, periplasmatic
   D-Mannitol [periplasm] + Phosphoenolpyruvate [cytosol] -> D-Mannitol 1-phosphate [cytosol] + Pyruvate [cytosol]

324. Sodium diffusion extracellular to periplasm
   Sodium [extracellular space] <-> Sodium [periplasm]

325. sodium transport out via proton antiport, periplasmatic
   H+ [periplasm] + Sodium [cytosol] -> H+ [cytosol] + Sodium [periplasm]

326. Nitrosochloramphenicol diffusion extracellular to periplasm
   Nitrosochloramphenicol [extracellular space] <-> Nitrosochloramphenicol [periplasm]

327. Transport of Ammonium ion, periplasmatic
   Ammonium [periplasm] <-> Ammonium [cytosol]

328. Ammonium diffusion extracellular to periplasm
   Ammonium [extracellular space] <-> Ammonium [periplasm]

329. nickel diffusion extracellular to periplasm
   nickel [extracellular space] <-> nickel [periplasm]

330. nickel transport via ABC system, periplasmatic
   ATP [cytosol] + H2O [cytosol] + nickel [periplasm] -> ADP [cytosol] + H+ [cytosol] + nickel [cytosol] + phosphate [cytosol]

331. NMN diffusion extracellular to periplasm
   NMN [extracellular space] <-> NMN [periplasm]

332. NMN permease, periplasmatic
   NMN [periplasm] -> NMN [cytosol]

333. Nitrite diffusion extracellular to periplasm
   Nitrite [extracellular space] <-> Nitrite [periplasm]

334. nitrite transport in via proton symport, irreversible, periplasmatic
   H+ [periplasm] + Nitrite [periplasm] -> H+ [cytosol] + Nitrite [cytosol]

335. nitrate transport in via nitrite antiport, periplasmatic
   Nitrite [cytosol] + Nitrate [periplasm] -> Nitrite [periplasm] + Nitrate [cytosol]

336. Nitrate diffusion extracellular to periplasm
   Nitrate [extracellular space] <-> Nitrate [periplasm]

337. nitrate transport in via proton symport, periplasmatic
   H+ [periplasm] + Nitrate [periplasm] -> H+ [cytosol] + Nitrate [cytosol]

338. Nitrazepam, Benzalin, Neozepam diffusion extracellular to periplasm
   Nitrazepam, Benzalin, Neozepam [extracellular space] <-> Nitrazepam, Benzalin, Neozepam [periplasm]

339. O2 transport in via diffusion, periplasmatic
   O2 [periplasm] -> O2 [cytosol]

340. O2 diffusion extracellular to periplasm
   O2 [extracellular space] <-> O2 [periplasm]

341. Oxaloacetate diffusion extracellular to periplasm, EC 5.3.2.2
   Oxaloacetate [extracellular space] <-> Oxaloacetate [periplasm]

342. Oxaloacetate transport in via proton symport reversible, periplasmatic
   H+ [periplasm] + Oxaloacetate [periplasm] <-> H+ [cytosol] + Oxaloacetate [cytosol]

343. octadecanoate (n-C18:0) diffusion extracellular to periplasm
   octadecanoate (n-C18:0) [extracellular space] <-> octadecanoate (n-C18:0) [periplasm]

344. Octadecanoate transport via proton symport, periplasmatic
   H+ [periplasm] + octadecanoate (n-C18:0) [periplasm] -> H+ [cytosol] + octadecanoate (n-C18:0) [cytosol]

345. Oxalate secretion by diffusion, periplasmatic
   oxalate(2-) [cytosol] -> oxalate(2-) [periplasm]

346. oxalate(2-) diffusion extracellular to periplasm
   oxalate(2-) [extracellular space] <-> oxalate(2-) [periplasm]

347. Lead diffusion extracellular to periplasm
   Lead [extracellular space] <-> Lead [periplasm]

348. Lead (Pb+2) ABC transporter, periplasmatic
   ATP [cytosol] + H2O [cytosol] + Lead [cytosol] -> ADP [cytosol] + H+ [cytosol] + Lead [periplasm] + phosphate [cytosol]

349. p-Cresol diffusion extracellular to periplasm
   p-Cresol [extracellular space] <-> p-Cresol [periplasm]

350. p-cresol transport via proton symport, periplasmatic
   H+ [periplasm] + p-Cresol [periplasm] <-> H+ [cytosol] + p-Cresol [cytosol]

351. Protoheme diffusion extracellular to periplasm
   Protoheme [extracellular space] <-> Protoheme [periplasm]

352. Heme transport via ABC system, periplasmatic
   ATP [cytosol] + H2O [cytosol] + Protoheme [periplasm] -> ADP [cytosol] + H+ [cytosol] + Protoheme [cytosol] + phosphate [cytosol]

353. L-phenylalanine diffusion extracellular to periplasm
   L-phenylalanine [extracellular space] <-> L-phenylalanine [periplasm]

354. L-phenylalanine transport via proton symport, periplasmatic
   H+ [periplasm] + L-phenylalanine [periplasm] -> H+ [cytosol] + L-phenylalanine [cytosol]

355. Transport of L-Phenylalanine  via Diffusion, periplasmatic
   L-phenylalanine [periplasm] <-> L-phenylalanine [cytosol]

356. Pimelate diffusion extracellular to periplasm
   Pimelate [extracellular space] <-> Pimelate [periplasm]

357. pimelate transport via diffusion, reversible, periplasmatic
   Pimelate [periplasm] <-> Pimelate [cytosol]

358. phosphate transport via ABC system, periplasmatic
   ATP [cytosol] + H2O [cytosol] + phosphate [periplasm] -> ADP [cytosol] + H+ [cytosol] + 2 phosphate [cytosol]

359. PIt6b irreversible, periplasmatic
   H+ [periplasm] + phosphate [periplasm] -> H+ [cytosol] + phosphate [cytosol]

360. PIt7ir, periplasmatic
   3 Sodium [periplasm] + phosphate [periplasm] -> 3 Sodium [cytosol] + phosphate [cytosol]

361. hydrogenphosphate diffusion extracellular to periplasm
   phosphate [extracellular space] <-> phosphate [periplasm]

362. (R)-Pantothenate diffusion extracellular to periplasm
   (R)-Pantothenate [extracellular space] <-> (R)-Pantothenate [periplasm]

363. Pantothenate sodium symporter, periplasmatic
   Sodium [periplasm] + (R)-Pantothenate [periplasm] -> Sodium [cytosol] + (R)-Pantothenate [cytosol]

364. Propionate transport via proton symport reversible, periplasmatic
   H+ [cytosol] + Propionate [cytosol] <-> H+ [periplasm] + Propionate [periplasm]

365. propionate diffusion extracellular to periplasm
   Propionate [extracellular space] <-> Propionate [periplasm]

366. Diphosphate exporter, periplasmatic
   Diphosphate [cytosol] -> Diphosphate [periplasm]

367. Diphosphate diffusion extracellular to periplasm
   Diphosphate [extracellular space] <-> Diphosphate [periplasm]

368. Phenylpropanoate diffusion extracellular to periplasm
   Phenylpropanoate [extracellular space] <-> Phenylpropanoate [periplasm]

369. 3-phenylpropionate transport via proton symport, reversible, periplasmatic
   H+ [periplasm] + Phenylpropanoate [periplasm] <-> H+ [cytosol] + Phenylpropanoate [cytosol]

370. L-proline diffusion extracellular to periplasm
   L-proline [extracellular space] <-> L-proline [periplasm]

371. Transport of Proline via Pat4, periplasmatic
   L-proline [periplasm] <-> L-proline [cytosol]

372. L-proline transport via ABC system, periplasmatic
   ATP [cytosol] + H2O [cytosol] + L-proline [periplasm] -> ADP [cytosol] + H+ [cytosol] + phosphate [cytosol] + L-proline [cytosol]

373. L proline transport in via proton symport, periplasmatic
   H+ [periplasm] + L-proline [periplasm] -> H+ [cytosol] + L-proline [cytosol]

374. Na+/Proline-L Symporter, periplasmatic
   Sodium [periplasm] + L-proline [periplasm] -> Sodium [cytosol] + L-proline [cytosol]

375. Putrescine diffusion extracellular to periplasm
   Putrescine [extracellular space] <-> Putrescine [periplasm]

376. Putrescine-ABC transport, periplasmatic, EC 3.6.3.31
   ATP [cytosol] + H2O [cytosol] + Putrescine [periplasm] -> ADP [cytosol] + H+ [cytosol] + phosphate [cytosol] + Putrescine [cytosol]

377. putrescine transport in via proton symport, periplasmatic
   H+ [periplasm] + Putrescine [periplasm] -> H+ [cytosol] + Putrescine [cytosol]

378. pyruvate diffusion extracellular to periplasm
   Pyruvate [extracellular space] <-> Pyruvate [periplasm]

379. D-ribose diffusion extracellular to periplasm
   D-ribose [extracellular space] <-> D-ribose [periplasm]

380. D-ribose transport via ABC system, periplasmatic, EC 3.6.3.17
   ATP [cytosol] + H2O [cytosol] + D-ribose [periplasm] -> ADP [cytosol] + H+ [cytosol] + phosphate [cytosol] + D-ribose [cytosol]

381. D-ribose transport out via ABC system, periplasmatic
   ATP [cytosol] + H2O [cytosol] + D-ribose [cytosol] -> ADP [cytosol] + H+ [cytosol] + phosphate [cytosol] + D-ribose [periplasm]

382. L-Rhamnose diffusion extracellular to periplasm
   L-Rhamnose [extracellular space] <-> L-Rhamnose [periplasm]

383. L-rhamnose transport via proton symport, periplasmatic
   H+ [periplasm] + L-Rhamnose [periplasm] <-> H+ [cytosol] + L-Rhamnose [cytosol]

384. Salicin diffusion extracellular to periplasm
   Salicin [extracellular space] <-> Salicin [periplasm]

385. salicin transport via PEP:Pyr PTS, periplasmatic
   Phosphoenolpyruvate [cytosol] + Salicin [periplasm] -> Pyruvate [cytosol] + Salicin 6-phosphate [cytosol]

386. D-glucitol diffusion extracellular to periplasm
   D-glucitol [extracellular space] <-> D-glucitol [periplasm]

387. D sorbitol transport via PEPPyr PTS, periplasmatic
   Phosphoenolpyruvate [cytosol] + D-glucitol [periplasm] -> Pyruvate [cytosol] + D-Sorbitol 6-phosphate [cytosol]

388. D sorbitol transport in via proton symport, periplasmatic
   H+ [periplasm] + D-glucitol [periplasm] <-> H+ [cytosol] + D-glucitol [cytosol]

389. selenite diffusion extracellular to periplasm
   selenite [extracellular space] <-> selenite [periplasm]

390. selenate diffusion extracellular to periplasm
   selenate [extracellular space] <-> selenate [periplasm]

391. D-serine diffusion extracellular to periplasm
   D-serine [extracellular space] <-> D-serine [periplasm]

392. d_Serine transport via proton symport, periplasmatic
   H+ [periplasm] + D-serine [periplasm] <-> H+ [cytosol] + D-serine [cytosol]

393. L-serine diffusion extracellular to periplasm
   L-serine [extracellular space] <-> L-serine [periplasm]

394. Major Facilitator (Mfs) Tcdb:2.A.18.8.1, periplasmatic
   H+ [periplasm] + L-serine [periplasm] -> H+ [cytosol] + L-serine [cytosol]

395. Major Facilitator (Mfs) Tcdb:2.A.1.44.1, periplasmatic
   L-serine [periplasm] <-> L-serine [cytosol]

396. Siroheme diffusion extracellular to periplasm
   Siroheme [extracellular space] <-> Siroheme [periplasm]

397. Siroheme transport via ABC system, periplasmatic
   ATP [cytosol] + H2O [cytosol] + Siroheme [periplasm] -> ADP [cytosol] + H+ [cytosol] + phosphate [cytosol] + Siroheme [cytosol]

398. sulfate diffusion extracellular to periplasm
   sulfate [extracellular space] <-> sulfate [periplasm]

399. sulfate transport via ABC system, periplasmatic, EC 3.6.3.25
   ATP [cytosol] + H2O [cytosol] + sulfate [periplasm] -> ADP [cytosol] + H+ [cytosol] + phosphate [cytosol] + sulfate [cytosol]

400. Spermidine diffusion extracellular to periplasm
   Spermidine [extracellular space] <-> Spermidine [periplasm]

401. spermidine transport via ABC system, periplasmatic, EC 3.6.3.31
   ATP [cytosol] + H2O [cytosol] + Spermidine [periplasm] -> ADP [cytosol] + H+ [cytosol] + phosphate [cytosol] + Spermidine [cytosol]

402. Sucrose diffusion extracellular to periplasm
   Sucrose [extracellular space] <-> Sucrose [periplasm]

403. sucrose transport via PEP:Pyr PTS, periplasmatic
   Phosphoenolpyruvate [cytosol] + Sucrose [periplasm] -> Pyruvate [cytosol] + Sucrose 6-phosphate [cytosol]

404. Taurine diffusion extracellular to periplasm
   Taurine [extracellular space] <-> Taurine [periplasm]

405. Taurocholate diffusion extracellular to periplasm
   taurocholate [extracellular space] <-> taurocholate [periplasm]

406. taurochenodeoxycholate diffusion extracellular to periplasm
   taurochenodeoxycholate [extracellular space] <-> taurochenodeoxycholate [periplasm]

407. Taurodeoxycholic acid diffusion extracellular to periplasm
   Taurodeoxycholic acid [extracellular space] <-> Taurodeoxycholic acid [periplasm]

408. Thiamin diffusion extracellular to periplasm
   Thiamin [extracellular space] <-> Thiamin [periplasm]

409. thiamine transport via ABC system, periplasmatic
   ATP [cytosol] + H2O [cytosol] + Thiamin [periplasm] -> ADP [cytosol] + H+ [cytosol] + phosphate [cytosol] + Thiamin [cytosol]

410. L-threonine diffusion extracellular to periplasm
   L-threonine [extracellular space] <-> L-threonine [periplasm]

411. L-threonine reversible transport via proton symport, periplasmatic
   H+ [periplasm] + L-threonine [periplasm] <-> H+ [cytosol] + L-threonine [cytosol]

412. Thymidine diffusion extracellular to periplasm
   Thymidine [extracellular space] <-> Thymidine [periplasm]

413. Thymidine Transport in via Proton Symport Reversible, periplasmatic
   H+ [periplasm] + Thymidine [periplasm] <-> H+ [cytosol] + Thymidine [cytosol]

414. Trimethylamine N-oxide diffusion extracellular to periplasm
   Trimethylamine N-oxide [extracellular space] <-> Trimethylamine N-oxide [periplasm]

415. trimethylamine diffusion extracellular to periplasm
   trimethylamine [extracellular space] <-> trimethylamine [periplasm]

416. Trehalose diffusion extracellular to periplasm
   Trehalose [extracellular space] <-> Trehalose [periplasm]

417. trehalose transport via PEP:Pyr PTS, periplasmatic, EC 2.7.1.69
   Phosphoenolpyruvate [cytosol] + Trehalose [periplasm] -> Pyruvate [cytosol] + alpha,alpha-Trehalose 6-phosphate [cytosol]

418. L-tryptophan diffusion extracellular to periplasm
   L-tryptophan [extracellular space] <-> L-tryptophan [periplasm]

419. L-tryptophan reversible transport via proton symport, periplasmatic
   H+ [periplasm] + L-tryptophan [periplasm] <-> H+ [cytosol] + L-tryptophan [cytosol]

420. thiosulfate(2-) diffusion extracellular to periplasm
   thiosulfate(2-) [extracellular space] <-> thiosulfate(2-) [periplasm]

421. thiosulfate transport via ABC system, periplasmatic, EC 3.6.3.25
   ATP [cytosol] + H2O [cytosol] + thiosulfate(2-) [periplasm] -> ADP [cytosol] + H+ [cytosol] + phosphate [cytosol] + thiosulfate(2-) [cytosol]

422. tetradecanoate (n-C14:0) diffusion extracellular to periplasm
   tetradecanoate (n-C14:0) [extracellular space] <-> tetradecanoate (n-C14:0) [periplasm]

423. Tetradecanoate transport via proton symport, periplasmatic
   H+ [periplasm] + tetradecanoate (n-C14:0) [periplasm] -> H+ [cytosol] + tetradecanoate (n-C14:0) [cytosol]

424. L-tyrosine diffusion extracellular to periplasm
   L-tyrosine [extracellular space] <-> L-tyrosine [periplasm]

425. L-tyrosine reversible transport via proton symport, periplasmatic
   H+ [periplasm] + L-tyrosine [periplasm] <-> H+ [cytosol] + L-tyrosine [cytosol]

426. uracil diffusion extracellular to periplasm
   uracil [extracellular space] <-> uracil [periplasm]

427. uracil transport in via proton symport, periplasmatic
   H+ [periplasm] + uracil [periplasm] -> H+ [cytosol] + uracil [cytosol]

428. Uridine diffusion extracellular to periplasm
   Uridine [extracellular space] <-> Uridine [periplasm]

429. Uridine Transport in via Proton Symport Reversible, periplasmatic
   H+ [periplasm] + Uridine [periplasm] <-> H+ [cytosol] + Uridine [cytosol]

430. L-valine diffusion extracellular to periplasm
   L-valine [extracellular space] <-> L-valine [periplasm]

431. L-valine transport via ABC system, periplasmatic
   ATP [cytosol] + H2O [cytosol] + L-valine [periplasm] -> ADP [cytosol] + H+ [cytosol] + phosphate [cytosol] + L-valine [cytosol]

432. L-valine reversible transport via proton symport, periplasmatic
   H+ [periplasm] + L-valine [periplasm] <-> H+ [cytosol] + L-valine [cytosol]

433. Xanthine diffusion extracellular to periplasm
   Xanthine [extracellular space] <-> Xanthine [periplasm]

434. xanthine transport in via proton symport, periplasmatic
   H+ [periplasm] + Xanthine [periplasm] -> H+ [cytosol] + Xanthine [cytosol]

435. xanthosine diffusion extracellular to periplasm
   xanthosine [extracellular space] <-> xanthosine [periplasm]

436. Xanthosine transport via proton symport (periplasm), periplasmatic
   H+ [periplasm] + xanthosine [periplasm] <-> H+ [cytosol] + xanthosine [cytosol]

437. aldehydo-D-xylose diffusion extracellular to periplasm
   aldehydo-D-xylose [extracellular space] <-> aldehydo-D-xylose [periplasm]

438. D-xylose transport via ABC system, periplasmatic
   ATP [cytosol] + H2O [cytosol] + aldehydo-D-xylose [periplasm] -> ADP [cytosol] + H+ [cytosol] + phosphate [cytosol] + aldehydo-D-xylose [cytosol]

439. D-Xylose Reversible Transport, periplasmatic
   aldehydo-D-xylose [periplasm] <-> aldehydo-D-xylose [cytosol]

440. Zinc diffusion extracellular to periplasm
   Zinc [extracellular space] <-> Zinc [periplasm]

441. zinc transport via ABC system, periplasmatic, EC 3.6.3.5
   ATP [cytosol] + H2O [cytosol] + Zinc [periplasm] -> ADP [cytosol] + H+ [cytosol] + phosphate [cytosol] + Zinc [cytosol]